iMF217_v2 (mfondi/CDKL5_recombinant_production): Pyruvate metabolism
Organism: an organism or community that the file does not name
9 reactions and 12 genes.
The model file names no subsystems; reactions are grouped by the subsystem or pathway that their identifiers have in BiGG, VMH, KEGG or MetaCyc, so a group may be only a fragment of its pathway.

- Oxaloacetate + H+ → CO2 + Pyruvate in the cytosol. Oxaloacetate carboxy-lyase (EC 1.1.1.38, 1.1.1.40, 4.1.1.112), encoded by PSHA_RS02640 and PSHA_RS02635 and PSHA_RS02630. KEGG_RID:R00217
PROTEIN_CLASS:4.1.1.3
- NAD + L-Malate ⇌ NADH + CO2 + Pyruvate in the cytosol. (S)-Malate:NADP+ oxidoreductase(oxaloacetate-decarboxylating) (EC 1.1.1.38, 1.1.1.39), encoded by PSHA_RS07685. KEGG_RID:R00214
PROTEIN_CLASS:1.1.1.39
- H2O + ATP + Pyruvate → Phosphate + AMP + Phosphoenolpyruvate + H+ in the cytosol. ATP:pyruvate,water phosphotransferase (EC 2.7.9.2), encoded by PSHA_RS17520. KEGG_RID:R00199
- Phosphate + Oxaloacetate + 2 H+ ⇌ H2O + CO2 + Phosphoenolpyruvate in the cytosol. Orthophosphate:oxaloacetate carboxyl-lyase (phosphorylating) (EC 4.1.1.31), encoded by PSHA_RS16355. KEGG_RID:R00345
- CoA + H+ + L-Malate ⇌ H2O + Acetyl-CoA + Glyoxalate in the cytosol. L-Malate glyoxylate-lyase (CoA-acetylating) (EC 2.3.3.9, 4.1.3.2), encoded by PSHA_RS15155. KEGG_RID:R00472
PROTEIN_CLASS:4.1.3.2
- NADP + L-Malate → NADPH + CO2 + Pyruvate in the cytosol. (S)-Malate:NADP+ oxidoreductase(oxaloacetate-decarboxylating) (EC 1.1.1.40), encoded by PSHA_RS13410. KEGG_RID:R00216
PROTEIN_CLASS:1.1.1.39
- H2O + NAD + 2-Oxopropanal → NADH + Pyruvate + 2 H+ in the cytosol. Pyruvaldehyde:NAD+ oxidoreductase (EC 1.2.1.22, 1.2.1.23, 1.2.1.3), encoded by GapFill. KEGG_RID:R02325
- GSH + 2-Oxopropanal ⇌ (R)-S-Lactoylglutathione in the cytosol. (R)-S-Lactoylglutathione methylglyoxal-lyase (isomerizing) (EC 4.4.1.5), encoded by PSHA_RS05435 or PSHA_RS07850. KEGG_RID:R02530
- H2O + (R)-S-Lactoylglutathione → GSH + H+ + D-Lactate in the cytosol. S-(2-Hydroxyacyl)glutathione hydrolase (EC 3.1.2.6), encoded by PSHA_RS09730. KEGG_RID:R01736

Genes: PSHA_RS02640, PSHA_RS02635, PSHA_RS02630, PSHA_RS05435, PSHA_RS07850, PSHA_RS15155, PSHA_RS07685, PSHA_RS09730, PSHA_RS13410, PSHA_RS16355, PSHA_RS17520, GapFill